Gut microbiome atlas model msp_0092: Exchange and demand reactions
Organism: Sutterella wadsworthensis 1 (metagenomic species pangenome msp_0092)
139 reactions.

Boundary reactions, boundary, both ways: Cl-; Cu2+; Mg; Ca2+; H2O; H2; Fe2+; fe3; L-Alanine; L-Arginine; L-Asparagine; L-Aspartate; L-Cysteine; L-Glutamate; L-Glutamine; L-Histidine; L-Isoleucine; L-Leucine; L-Lysine; L-Methionine; L-Phenylalanine; L-Threonine; L-Tryptophan; L-Tyrosine; L-Valine; Glycine; L-Proline; Mn2+; Co2+; Folate; H+; Zn2+; L-Serine.
Boundary reactions, boundary, closed by default: Sulfate; Nitrite; O2; H2S; Allantoin; Amylotriose; BIOT; Cytidine; Cytosine; D-Alanine; Deoxyguanosine; Deoxyinosine; Deoxyuridine; D-Serine; Glycerol; GSH; Guanine; Homocysteine; L-Inositol; Ornithine; PPi; XAN; 5'-Deoxyadenosine; BET; Calomide; Carnosine; Cbl; Citrate; Cys-Gly; Glycolaldehyde; Maltohexaose; Methanol; N-Acetyl-D-glucosamine; PM; Putrescine; Sorbitol; Spermidine; Taurine; Thiamin; Oxidized glutathione; Adenine; Nicotinamide; 4-Hydroxybenzoate; D-Glutamate; N-Acetyl-D-mannosamine; Siroheme; Menaquinone 7; 2-Demethylmenaquinone 8; Menaquinone 8; Ubiquinone-8; ABEE; Neu5Ac; Nicotinamide ribonucleotide; 1,2-Diacyl-sn-glycerol dioctadecanoyl; L-Fucose; Arabinan; Amylose; Melitose; H2O2; NO; Sulfite.
Boundary reactions, boundary, leaves the system: NH3; Biomass; Butyrate; D-Lactate; Ethanol; Formate; L-Lactate; Propionate; CO2; Acetate; Succinate; (S,S)-2,3-Butanediol; Acetaldehyde; Choline; Acetoacetate; Fumarate; indol; Isovaleric acid.
Boundary reactions, boundary, enters the system: Phosphate; D-Glucose; Adenosine; AMP; Deoxyadenosine; Deoxycytidine; D-Ribose; Heme; HYXN; Inosine; LACT; L-Arabinose; Maltose; Niacin; Pyridoxal; Riboflavin; Sucrose; Thyminose; Uracil; Uridine; Nitrate; PAN; D-Fructose; D-Mannose; beta D-Galactose; Starch; Melibiose.